One subsystem of AGORA2 Escherichia coli NCCP15657, a genome-scale metabolic model of Escherichia coli NCCP15657, version 2.01: 6 reactions and 15 genes.

1. GTP:alpha-D-glucose-1-phosphate guanylyltransferase
   D-Glucose 1-phosphate + GTP + H+ → GDP-glucose + Diphosphate  (cytosol)
   Genes: WAK_RS0121300 or WP_000011590.1

2. CDP-3,6-dideoxy-D-glucose 2-epimerase
   CDP-3,6-dideoxy-D-glucose ⇌ CDP-3,6-dideoxy-D-mannose  (cytosol)
   Genes: WAK_RS0103910 or WAK_RS0107665

3. ADP:glucose-1-phosphate adenylyltransferase
   ADP + D-Glucose 1-phosphate + H+ ⇌ ADP alpha-D-glucoside(2-) + phosphate  (cytosol)
   Genes: WP_001090348.1

4. Glucose-1-Phosphate Thymidylyltransferase, EC 2.7.7.24
   dTTP + D-Glucose 1-phosphate + H+ → dTDP-glucose(2-) + Diphosphate  (cytosol)
   Genes: WAK_RS0107680 or WP_000676155.1 or WAK_RS0103970 or WAK_RS0118420

5. DTDPglucose 4, 6-Dehydratase, EC 4.2.1.46
   dTDP-glucose(2-) → dTDP-4-dehydro-6-deoxy-alpha-D-glucose(2-) + H2O  (cytosol)
   Genes: WAK_RS0103975 or WP_001226586.1 or WAK_RS0107675 or WP_000699400.1

6. ATP:D-ribose-5-phosphate 1-phosphotransferase
   ATP + alpha-D-Ribose 5-phosphate ⇌ ADP + H+ + D-Ribose 1,5-bisphosphate  (cytosol)
   Genes: WP_000068079.1 or WAK_RS0116920

Genes: WAK_RS0121300, WP_000011590.1, WAK_RS0103910, WAK_RS0107665, WP_001090348.1, WAK_RS0107680, WP_000676155.1, WAK_RS0103970, WAK_RS0118420, WP_000068079.1, WAK_RS0116920, WAK_RS0103975, WP_001226586.1, WAK_RS0107675, WP_000699400.1

Subsystem: Nucleotide sugar metabolism